B_producta (DriesClose/Validation-PaRMMoSaHN): traumatin and (Z)-3-hexen-1-yl acetate biosynthesis
Organism: an organism or community that the file does not name
4 reactions and 3 genes.

1. Ethanol:NADP+ oxidoreductase (rxn00536_c0), EC 1.1.1.2
   NADP + Ethanol <-> H+ + NADPH + Acetaldehyde  (cytosol)
   Genes: OCPOBL_02805

2. Glycerol:NADP+ oxidoreductase (rxn00765_c0), EC 1.1.1.21, 1.1.1.139
   NADP + Glycerol <-> H+ + NADPH + D-Glyceraldehyde  (cytosol)
   Genes: OCPOBL_02805 or OCPOBL_05505 or OCPOBL_23490

3. indole-3-ethanol:NADP+ oxidoreductase (rxn01939_c0), EC 1.1.1.2
   NADP + Tryptophol <-> H+ + NADPH + Indoleacetaldehyde  (cytosol)
   Genes: OCPOBL_02805

4. 6-Hydroxyhexanoate:NADP+ oxidoreductase (rxn03546_c0), EC 1.1.1.2
   NADP + 6-Hydroxyhexanoate <-> H+ + NADPH + 6-Oxohexanoate  (cytosol)
   Genes: OCPOBL_02805

Genes: OCPOBL_02805, OCPOBL_05505, OCPOBL_23490